output_orthofinder_from_sf301 (PaulineGHG/aucomana): GDP-mannose biosynthesis
Organism: an organism or community that the file does not name
4 reactions and 5 genes.

1. mannose-1-phosphate guanyltransferase
   H+ + GTP + α-D-mannose 1-phosphate => GDP-α-D-mannose + diphosphate  (cytosol)
   Genes: c2575 and c2558

2. glucosephosphate isomerase
   D-glucopyranose 6-phosphate <=> β-D-fructofuranose 6-phosphate  (cytosol)
   Genes: c4991

3. mannose-6-phosphate isomerase
   D-mannopyranose 6-phosphate <=> β-D-fructofuranose 6-phosphate  (cytosol)
   Genes: c2005

4. phosphomannomutase
   α-D-mannose 1-phosphate <=> D-mannopyranose 6-phosphate  (cytosol)
   Genes: c2573